Propanoate metabolism in an organism or community that the file does not name
Subsystem of S75_minglc_871_04-11-2021 (andreas-wagner-uzh/community-assembly-2022), a genome-scale metabolic model of an organism or community that the file does not name. It holds 3 reactions.
The model file names no subsystems; reactions are grouped by the subsystem or pathway that their identifiers have in BiGG, VMH, KEGG or MetaCyc, so a group may be only a fragment of its pathway.

reaction | equation | compartment | EC | gene rule | PMID
1-Aminocyclopropane-1-carboxylate endolyase (deaminating) | H2O + 1-Aminocyclopropane-1-carboxylate ⇌ NH3 + 2-Oxobutyrate | cytosol | - | - | -
(S)-Methylmalonyl-CoA hydrolase | CoA + Methylmalonate → H2O + mmcoa-S | cytosol | - | - | -
Lactoyl-CoA hydro-lyase | H2O + Acrylyl-CoA → Lactoyl-CoA | cytosol | - | - | -